Starch and sucrose metabolism in Lacticaseibacillus paracasei subsp. paracasei ATCC 25302 = DSM 5622 = JCM 8130
Subsystem of Lactobacillus paracasei subsp. paracasei DSM 5622 (Tjmoutinho/Lactobacillus), a genome-scale metabolic model of Lacticaseibacillus paracasei subsp. paracasei ATCC 25302 = DSM 5622 = JCM 8130. It holds 11 reactions and 15 genes.
The model file names no subsystems; reactions are grouped by the subsystem or pathway that their identifiers have in BiGG, VMH, KEGG or MetaCyc, so a group may be only a fragment of its pathway.

1. ATP:alpha-D-glucose-1-phosphate adenylyltransferase (rxn00695_c), EC 2.7.7.27
   ATP + Glucose-1-phosphate <=> PPi + ADPglucose  (cytosol)
   Genes: 1423829_._3_._peg_._1481 and 1423829_._3_._peg_._1482

2. alpha,alpha-Trehalose:orthophosphate beta-D-glucosyltransferase (rxn01966_c), EC 2.4.1.64
   Phosphate + TRHL <=> D-Glucose + beta-D-Glucose 1-phosphate  (cytosol)
   Genes: 1423829_._3_._peg_._1180

3. Maltose:phosphate 1-beta-D-glucosyltransferase (rxn01132_c), EC 2.4.1.8
   Phosphate + Maltose <=> D-Glucose + beta-D-Glucose 1-phosphate  (cytosol)
   Genes: 1423829_._3_._peg_._1180

4. alpha,alpha-Trehalose-6-phosphate phosphoglucohydrolase (rxn00606_c), EC 3.2.1.122, 3.2.1.93
   H2O + Trehalose 6-phosphate <=> D-Glucose + D-glucose-6-phosphate  (cytosol)
   Genes: 1423829_._3_._peg_._415 or 1423829_._3_._peg_._900

5. Maltodextrin glucosidase (maltotriose) (rxn05746_c), EC 2.4.1.8, 3.2.1.20
   H2O + Amylotriose <=> D-Glucose + Maltose  (cytosol)
   Genes: 1423829_._3_._peg_._1178 or 1423829_._3_._peg_._1605 or 1423829_._3_._peg_._2330

6. maltose glucohydrolase (rxn00022_c), EC 3.2.1.20
   H2O + Maltose => 2 D-Glucose  (cytosol)
   Genes: (1423829_._3_._peg_._1178 or 1423829_._3_._peg_._1605 or 1423829_._3_._peg_._2330) or 1423829_._3_._peg_._413 or 1423829_._3_._peg_._2342

7. beta-D-Glucose 1-phosphate 1,6-phosphomutase (rxn01967_c), EC 5.4.2.6
   beta-D-Glucose 1-phosphate <=> beta-D-Glucose 6-phosphate  (cytosol)
   Genes: 1423829_._3_._peg_._1181 or 1423829_._3_._peg_._1181

8. cellobiose glucohydrolase (rxn00020_c), EC 3.2.1.21
   H2O + CELB => 2 beta-D-Glucose  (cytosol)
   Genes: 1423829_._3_._peg_._454 or 1423829_._3_._peg_._573

9. 3-phospho-D-glyceroyl-phosphate:alpha-D-glucose-1-phosphate 6-phosphotransferase (rxn01215_c), EC 2.7.1.106
   H+ + Glucose-1-phosphate + 1,3-Bisphospho-D-glycerate <=> 3-Phosphoglycerate + alpha-D-glucose-1,6-biphosphate  (cytosol)
   Genes: 1423829_._3_._peg_._1916

10. Maltose-6'-phosphate 6-phosphoglucohydrolase (rxn00607_c), EC 3.2.1.122
   H2O + maltose-6-phosphate => D-Glucose + D-glucose-6-phosphate  (cytosol)
   Genes: 1423829_._3_._peg_._1670

11. cellobiose glucohydrolase (rxn00222_c), EC 3.2.1.21, 3.2.1.74
   H2O + CELB => 2 D-Glucose  (cytosol)
   Genes: 1423829_._3_._peg_._454 or 1423829_._3_._peg_._573

Genes: 1423829_._3_._peg_._1178, 1423829_._3_._peg_._1605, 1423829_._3_._peg_._2330, 1423829_._3_._peg_._413, 1423829_._3_._peg_._2342, 1423829_._3_._peg_._1481, 1423829_._3_._peg_._1482, 1423829_._3_._peg_._1180, 1423829_._3_._peg_._454, 1423829_._3_._peg_._573, 1423829_._3_._peg_._1916, 1423829_._3_._peg_._1181, 1423829_._3_._peg_._415, 1423829_._3_._peg_._900, 1423829_._3_._peg_._1670